Organism: Bos taurus
Category: Metabolite Pathway / Metabolic
Propagated by homology from SMP0033587

Summary:
A triglyceride (TG, triacylglycerol, TAG, or triacylglyceride) is an ester derived from glycerol and three fatty acids. Triglycerides are the main constituents of body fat in humans and other animals, as well as vegetable fat. They are also present in the blood to enable the bidirectional transference of adipose fat and blood glucose from the liver, and are a major component of human skin oils. (Wikipedia) De novo biosynthesis of triglycerides is also known as the phosphatidic acid pathway, and it is mainly associated with the liver and adipose tissue. All membrane-localized enzymes are coloured dark green in the image. First, dihydroxyacetone phosphate (or glycerone phosphate) from glycolysis is used by the cytosolic enzyme glycerol-3-phosphate dehydrogenase [NAD(+)] to synthesize sn-glycerol 3-phosphate. Second, the mitochondrial outer membrane enzyme glycerol-3-phosphate acyltransferase esterifies an acyl-group to the sn-1 position of sn-glycerol 3-phosphate to form 1-acyl-sn-glycerol 3-phosphate (lysophosphatidic acid or LPA). The next three steps are localized to the endoplasmic reticulum membrane. The enzyme 1-acyl-sn-glycerol-3-phosphate acyltransferase converts LPA into phosphatidic acid (1,2-diacyl-sn-glycerol 3-phosphate) by esterifying an acyl-group to the sn-2 position of the glycerol backbone. Next, magnesium-dependent phosphatidate phosphatase catalyzes the conversion of phosphatidic acid into diacylglycerol. Last, the enzyme diacylglycerol O-acyltransferase synthesizes triacylglycerol from diacylglycerol and a fatty acyl-CoA.

Reactions among these elements:
1. Dihydroxyacetone phosphate + NADH => Glycerol 3-phosphate + NAD; catalysed by Glycerol-3-phosphate dehydrogenase [NAD(+)], cytoplasmic (GPD1)
2. Nonadecanoyl-CoA + Glycerol 3-phosphate => Coenzyme A + LysoPA(19:0/0:0); catalysed by Glycerol-3-phosphate acyltransferase (GNPAT), glycerol-3-phosphate acyltransferase
3. LysoPA(19:0/0:0) + Isotetracosanoyl-CoA => Coenzyme A + PA(19:0/i-24:0); catalysed by 1-Acyl-sn-glycerol-3-phosphate acyltransferase (AGPAT1)
4. PA(19:0/i-24:0) + Water => DG(19:0/i-24:0/0:0) + Phosphate; catalysed by Phosphatidate phosphatase
5. DG(19:0/i-24:0/0:0) + Anteisoheneicosanoyl-CoA => TG(19:0/i-24:0/a-21:0) + Coenzyme A; catalysed by Diacylglycerol O-acyltransferase

Proteins:
Glycerol-3-phosphate dehydrogenase [NAD(+)], cytoplasmic (GPD1, Q5EA88)

Metabolites:
Anteisoheneicosanoyl-CoA; Coenzyme A; DG(19:0/i-24:0/0:0); Dihydroxyacetone phosphate; Glycerol 3-phosphate; Hydrogen Ion; Isotetracosanoyl-CoA; LysoPA(19:0/0:0); NAD; NADH; Nonadecanoyl-CoA; PA(19:0/i-24:0); Phosphate; TG(19:0/i-24:0/a-21:0); Water

References:
PMID 16305752, PMID 16276094, PMID 11860120, PMID 19393038, PMID 11827942, PMID 12077321

Pathway: De Novo Triacylglycerol Biosynthesis TG(19:0/i-24:0/a-21:0) (SMP0159656, PW161325)